One subsystem of blankName (saracardoso/Metabolic_Models), a genome-scale metabolic model of Homo sapiens: 33 reactions and 47 genes.

reaction | equation | compartment | EC | gene rule | PMID
MAR01568 | acetaldehyde + H2O + NAD+ → acetate + 2 H+ + NADH | cytosol | 1.2.1.4, 1.2.1.5 | ALDH3B1 or ALDH3A1 or ALDH3B2 or ALDH1A3 | 11790142, 2060039, 2549038, 4387261, 8155713, 8328987 Closed in the default model.
MAR04087 | malate + NAD+ → CO2 + NADH + pyruvate | mitochondria | 1.1.1.38, 1.1.1.39 | ME2 or ME3 | 15989682, 16171388, 4407365, 4778267, 7757881, 8106447 Closed in the default model.
MAR04143 | ATP + HCO3- + pyruvate → ADP + H+ + OAA + Pi | mitochondria | 6.4.1.1 | PC | 12437512, 7918683
MAR04103 | GTP + OAA → CO2 + GDP + PEP | mitochondria | 4.1.1.32 | PCK2 | 11851336, 14505680, 728402, 8325643, 8645161 Closed in the default model.
MAR04280 | H+ + NADH + pyruvate ⇌ L-lactate + NAD+ | mitochondria | 1.1.1.27 | LDHB or LDHA or UEVLD or LDHC or LDHAL6A or LDHAL6B | 12042361, 17045662, 7449128, 9927705, 18253497
MAR04089 | malate + NADP+ → CO2 + NADPH + pyruvate | cytosol | 1.1.1.38, 1.1.1.40 | RWDD2A or ME1 | 15989682, 16171388, 1935931, 4407365, 4778267, 7757881, 8106447 Closed in the default model.
MAR08512 | D-lactate + NAD+ ⇌ H+ + NADH + pyruvate | cytosol | 1.1.2.4 | LDHD | -
MAR04091 | malate + NADP+ → CO2 + NADPH + pyruvate | mitochondria | 1.1.1.38, 1.1.1.40 | ME2 or ME3 | 15989682, 16171388, 1935931, 4407365, 4778267, 7757881, 8106447 Closed in the default model.
MAR04093 | acetyl-CoA + H2O → acetate + CoA + H+ | cytosol | 3.1.2.1 | ACOT12 | 11322891, 12545200, 16951743, 34392, 6151837, 7696329 Closed in the default model.
MAR04095 | acetyl-CoA + H2O → acetate + CoA + H+ | mitochondria | 3.1.2.1 | ACOT12 | 11322891, 12545200, 16951743, 34392, 6151837, 7696329 Closed in the default model.
MAR04101 | GTP + OAA → CO2 + GDP + PEP | cytosol | 4.1.1.32 | PCK1 | 11851336, 14505680, 728402, 8325643, 8645161 Closed in the default model.
MAR04193 | CDP + H+ + PEP → CTP + pyruvate | cytosol | 2.7.1.40 | PKM or PKLR | 1009117, 7154942
MAR08498 | acetone + H+ + NADPH + O2 → H2O + hydroxyacetone + NADP+ | cytosol | - | CYP2E1 | - Closed in the default model.
MAR08499 | H+ + hydroxyacetone + NADPH + O2 → 2 H2O + methylglyoxal + NADP+ | cytosol | - | CYP2E1 | - Closed in the default model.
MAR03853 | GSH + methylglyoxal → (R)-S-lactoylglutathione | cytosol | 4.4.1.5 | GLO1 or GLOD4 | -
MAR03857 | (R)-S-lactoylglutathione + H2O → D-lactate + GSH + H+ | cytosol | 3.1.2.6 | HAGH or HAGHL | - Closed in the default model.
MAR03859 | D-lactate [cytosol] + 2 ferricytochrome C [mitochondria] → 2 ferrocytochrome C [mitochondria] + 2 H+ [cytosol] + pyruvate [cytosol] | several | 1.1.2.4 | LDHD or CYB5D1 | - Closed in the default model.
MAR08502 | (R)-S-lactoylglutathione + H+ + NADH → D-lactaldehyde + GSH + NAD+ | cytosol | 1.1.1.1 | ADHFE1 or ADH6 or ADH1A or ADH7 or ADH1B or ADH5 or ADH4 or ADH1C | - Closed in the default model.
MAR08504 | D-lactaldehyde + H2O + NAD+ → D-lactate + 2 H+ + NADH | cytosol | 1.2.1.3 | ALDH3A2 or ALDH2 or ALDH1B1 or ALDH9A1 or ALDH7A1 | -
MAR08509 | D-lactaldehyde + H+ + NADPH → NADP+ + propane-1,2-diol | cytosol | 1.1.1.21, 1.1.1.2 | AKR7A2 or AKR1B1 or AKR1A1 | -
MAR08507 | NAD+ + propane-1,2-diol → D-lactaldehyde + H+ + NADH | cytosol | - | ADHFE1 or ADH6 or PTGR3 or ADH1A or ADH7 or ADH1B or ADH5 or ADH4 or ADH1C | - Closed in the default model.
MAR08508 | NAD+ + propane-1,2-diol → H+ + lactaldehyde + NADH | cytosol | - | ADHFE1 or ADH6 or PTGR3 or ADH1A or ADH7 or ADH1B or ADH5 or ADH4 or ADH1C | - Closed in the default model.
MAR03855 | H+ + lactaldehyde + NADPH → NADP+ + propane-1,2-diol | cytosol | 1.1.1.21 | AKR1B1 or AKR1B10 | - Closed in the default model.
MAR08503 | H2O + lactaldehyde + NAD+ → 2 H+ + L-lactate + NADH | cytosol | 1.2.1.4, 1.2.1.5 | ALDH3B1 or ALDH3A2 or ALDH3A1 or ALDH3B2 or ALDH9A1 or ALDH7A1 or ALDH1A3 | - Closed in the default model.
MAR08514 | 2 ferricytochrome C [mitochondria] + L-lactate [cytosol] → 2 ferrocytochrome C [mitochondria] + 2 H+ [cytosol] + pyruvate [cytosol] | several | 1.1.2.4 | LDHD or CYB5D1 | - Closed in the default model.
MAR03854 | H+ + methylglyoxal + NADH → lactaldehyde + NAD+ | cytosol | 1.1.1.21 | AKR1B1 or AKR1B10 | - Closed in the default model.
MAR08497 | H+ + methylglyoxal + NADPH → hydroxyacetone + NADP+ | cytosol | 1.1.1.21, 1.1.1.2 | AKR7A2 or AKR1B1 or AKR1A1 | - Closed in the default model.
MAR08500 | H+ + hydroxyacetone + NADPH → NADP+ + propane-1,2-diol | cytosol | 1.1.1.21, 1.1.1.2 | AKR7A2 or AKR1B1 or AKR1A1 | - Closed in the default model.
MAR08501 | H+ + methylglyoxal + NADPH → D-lactaldehyde + NADP+ | cytosol | 1.1.1.79, 1.1.1.81 | GRHPR | -
MAR08506 | H2O + lactaldehyde + NAD+ → 2 H+ + L-lactate + NADH | mitochondria | 1.2.1.3 | ALDH3A2 or ALDH2 or ALDH1B1 or ALDH9A1 or ALDH7A1 | - Closed in the default model.
MAR08511 | (R)-S-lactoylglutathione + H2O → D-lactate + GSH + H+ | mitochondria | 3.1.2.6 | HAGH or HAGHL | -
MAR08516 | DHAP → methylglyoxal + Pi | cytosol | - | AUH | -
MAR08517 | GAP → methylglyoxal + Pi | cytosol | 4.2.3.3 | - | - Closed in the default model.

Subsystem: Pyruvate metabolism